Carbon fixation pathways in prokaryotes in Leuconostoc carnosum (strain JB16)
Subsystem of Path2Models BMID000000142592, a genome-scale metabolic model of Leuconostoc carnosum (strain JB16). It holds 11 reactions and 18 genes.
The model assigns no subsystems; reactions are grouped by the KEGG pathway of their KEGG reaction, so a group may be only a fragment of its pathway. Arrows are two-way because the pipeline did not curate directions.

1. acetyl-CoA:phosphate acetyltransferase (MNXR4502_i), EC 2.3.1.8
   CoA + acetyl phosphate(2-) <-> acetyl-CoA(4-) + phosphate  (intracellular)
   Genes: C270_05225

2. Acetyl-CoA:carbon-dioxide ligase (ADP-forming) (MNXR358_i), EC 6.4.1.2
   H(+) + malonyl-CoA(5-) + ADP + phosphate <-> acetyl-CoA(4-) + ATP + bicarbonate  (intracellular)
   Genes: C270_06435 or C270_06440 or C270_06445 or C270_06455

3. pyruvate:ferredoxin 2-oxidoreductase (CoA-acetylating) (MNXR56605_i), EC 1.2.7.-, 1.2.7.1
   H(+) + CO(2) + reduced ferredoxin + acetyl-CoA(4-) <-> CoA + oxidized ferredoxin + pyruvate  (intracellular)
   Genes: C270_05890 or C270_05895 or C270_05900 or C270_05905

4. 2-oxoglutarate:ferredoxin oxidoreductase (decarboxylating) (MNXR3972_i), EC 1.2.7.3
   2 H(+) + CO(2) + 2 reduced ferredoxin + succinyl-CoA(5-) <-> CoA + 2 oxidized ferredoxin + 2-oxoglutarate  (intracellular)
   Genes: C270_05890

5. ATP:pyruvate,water phosphotransferase (MNXR4414_i), EC 2.7.9.2
   H2O + pyruvate + ATP <-> 2 H(+) + AMP + phosphoenolpyruvate + phosphate  (intracellular)
   Genes: C270_04520

6. phosphate:oxaloacetate carboxy-lyase (adding phosphate;phosphoenolpyruvate-forming) (MNXR4381_i), EC 4.1.1.31
   H(+) + oxaloacetate + phosphate <-> CO(2) + H2O + phosphoenolpyruvate  (intracellular)
   Genes: C270_01830

7. ATP:acetate phosphotransferase (MNXR390_i), EC 2.7.2.1, 2.7.2.15
   acetyl phosphate(2-) + ADP <-> acetate + ATP  (intracellular)
   Genes: C270_04435 or C270_06680

8. 5-methyltetrahydrofolate:NAD+ oxidoreductase (MNXR3644_i), EC 1.5.1.20
   H(+) + NADH(2-) + (6R)-5,10-methylenetetrahydrofolate <-> 5-methyltetrahydrofolate(2-) + NAD(+)  (intracellular)
   Genes: C270_05245

9. 5,10-methylenetetrahydrofolate:NADP+ oxidoreductase (MNXR3642_i), EC 1.5.1.5
   (6R)-5,10-methylenetetrahydrofolate + NADP(+) <-> (6R)-5,10-methenyltetrahydrofolate + NADPH  (intracellular)
   Genes: C270_02035

10. 5,10-Methenyltetrahydrofolate 5-hydrolase (decyclizing) (MNXR3641_i), EC 3.5.4.9, 6.3.4.3
   H2O + (6R)-5,10-methenyltetrahydrofolate <-> H(+) + 10-formyltetrahydrofolate(2-)  (intracellular)
   Genes: C270_02035

11. Formate:tetrahydrofolate ligase (ADP-forming) (MNXR2319_i), EC 3.5.4.9, 6.3.4.3
   ATP + formate + (6S)-5,6,7,8-tetrahydrofolate <-> 10-formyltetrahydrofolate(2-) + ADP + phosphate  (intracellular)
   Genes: C270_04955 or C270_04970 or C270_04975